Propanoate metabolism in an organism or community that the file does not name
Subsystem of TBE6-bin-02 (celawson87/reverseEcology), a genome-scale metabolic model of an organism or community that the file does not name. It holds 7 reactions and 8 genes.
The model file names no subsystems; reactions are grouped by the subsystem or pathway that their identifiers have in BiGG, VMH, KEGG or MetaCyc, so a group may be only a fragment of its pathway.

1. (S)-2-Methyl-3-oxopropanoyl-CoA:pyruvate carboxyltransferase, EC 2.1.3.1
   Pyruvate + D-methylmalonyl-CoA ⇌ Oxaloacetate + Propionyl-CoA  (cytosol)
   Genes: TBE6-bin-02_CDS_3632

2. Malonyl CoA pyruvate carboxytransferase, EC 2.1.3.1
   Pyruvate + Malonyl-CoA ⇌ Acetyl-CoA + Oxaloacetate  (cytosol)
   Genes: TBE6-bin-02_CDS_3632

3. propanoyl CoA phosphate propanoyltransferase, EC 2.3.1.-, 2.3.1.222, 2.3.1.8
   Phosphate + Propionyl-CoA ⇌ CoA + Propionyl phosphate  (cytosol)
   Genes: TBE6-bin-02_CDS_3597

4. ATP propanoate phosphotransferase, EC 2.7.2.1, 2.7.2.15
   ATP + Propionate ⇌ ADP + Propionyl phosphate  (cytosol)
   Genes: TBE6-bin-02_CDS_3121

5. 3 oxopropanoate NADP oxidoreductase CoA malonylating, EC 1.2.1.-, 1.2.1.18, 1.2.1.75
   NADP + CoA + 3-Oxopropanoate ⇌ NADPH + H+ + Malonyl-CoA  (cytosol)
   Genes: TBE6-bin-02_CDS_5734

6. glycerone phosphate phosphate lyase methylglyoxal forming, EC 4.2.3.3
   Glycerone-phosphate → Phosphate + 2-Oxopropanal  (cytosol)
   Genes: TBE6-bin-02_CDS_3348 or TBE6-bin-02_CDS_5166

7. 2-Hydroxybutyrate:NAD+ oxidoreductase, EC 1.1.1.27
   NAD + 2-Hydroxybutyrate ⇌ NADH + H+ + 2-Oxobutyrate  (cytosol)
   Genes: TBE6-bin-02_CDS_4429 or TBE6-bin-02_CDS_5037